Cofactor and Prosthetic Group Biosynthesis in Achromobacter xylosoxidans (part 1 of 2)
Subsystem of Achromobacter xylosoxidans GCA_000967095.1 (cristalzucsd/Achromobacter_xylosoxidans), a genome-scale metabolic model of Achromobacter xylosoxidans. It holds 189 reactions and 156 genes.
The model file names no subsystems; reactions are grouped by the subsystem or pathway that their identifiers have in BiGG, VMH, KEGG or MetaCyc, so a group may be only a fragment of its pathway.

- D-Ribulose 5-phosphate -> H+ + 3,4-dihydroxy-2-butanone 4-phosphate + Formate in the cytoplasm. 3,4-Dihydroxy-2-butanone-4-phosphate synthase (EC 4.1.99.12), encoded by G_CCH06980__46__1 or G_CCH06113__46__1. KEGG R07281; MetaNetX MNXR97178.
- 4-(1-D-Ribitylamino)-5-aminouracil + 3,4-dihydroxy-2-butanone 4-phosphate -> 6,7-Dimethyl-8-(1-D-ribityl)lumazine + Phosphate + 2 H2O in the cytoplasm. Riboflavin synthase (EC 2.5.1.9, 2.5.1.78), encoded by G_CCH08110__46__1 or G_CCH06981__46__1. KEGG R04457; MetaNetX MNXR97501.
- 2 6,7-Dimethyl-8-(1-D-ribityl)lumazine -> 4-(1-D-Ribitylamino)-5-aminouracil + Riboflavin in the cytoplasm. Riboflavin synthase (EC 2.5.1.9), encoded by G_CCH08110__46__1. Rhea 20773, 20774; KEGG R00066; MetaNetX MNXR103430.
- ATP + Riboflavin -> H+ + ADP + FMN in the cytoplasm. Riboflavin kinase (EC 2.7.1.26), encoded by G_CCH09531__46__1. Rhea 14360, 14359; KEGG R00549; MetaNetX MNXR103429.
- H+ + ATP + FMN -> Diphosphate + FAD in the cytoplasm. FMN adenylyltransferase (EC 2.7.7.2), encoded by G_CCH09531__46__1. Rhea 17239, 17240; KEGG R00161; MetaNetX MNXR95501.
- H+ + FMN + NADH -> NAD+ + Reduced FMN in the cytoplasm. FMN reductase (EC 1.5.1.41, 1.5.1.42, 1.5.1.36, 1.5.1.39, 1.5.1.-), encoded by G_CCH07680__46__1 or G_CCH05834__46__1. Rhea 21620, 21622; KEGG R05705; MetaNetX MNXR99607.
- H+ + FMN + NADPH -> NADP+ + Reduced FMN in the cytoplasm. FMN reductase (EC 1.5.1.38, 1.5.1.39, 1.5.1.-), encoded by G_CCH05834__46__1. Rhea 21625, 50759; KEGG R05706; MetaNetX MNXR99597.
- H+ + Riboflavin + NADPH -> NADP+ + Reduced riboflavin in the cytoplasm. Flavin reductase (EC 1.5.1.41, 1.5.1.30), encoded by G_CCH07680__46__1 or G_CCH07143__46__1. Rhea 19378, 19379; KEGG R05707; MetaNetX MNXR99601.
- H+ + Riboflavin + NADH -> NAD+ + Reduced riboflavin in the cytoplasm. Flavin reductase (NAD) (EC 1.5.1.41, 1.5.1.36), encoded by G_CCH07680__46__1. Rhea 31458, 31457; KEGG R09750; MetaNetX MNXR99602.
- H+ + NADPH + Oxidized glutathione <-> 2 Reduced glutathione + NADP+ in the cytoplasm. Glutathione oxidoreductase (EC 1.8.1.7), encoded by G_CCH07950__46__1. Rhea 11740, 11743; KEGG R00115; MetaNetX MNXR100098.
- Reduced glutathione + Formaldehyde <-> Hydroxymethylglutathione in the cytoplasm. Formaldehyde glutathione ligase (spontaneous) (EC 4.4.1.22), spontaneous (no gene). Rhea 22488, 22490; KEGG R06982; MetaNetX MNXR99239.
- NAD+ + Hydroxymethylglutathione <-> H+ + S-Formylglutathione + NADH in the cytoplasm. Formaldehyde dehydrogenase (EC 1.1.1.284), encoded by G_CCH05878__46__1. Rhea 19985, 19987; KEGG R06983; MetaNetX MNXR99237.
- H2O + S-Formylglutathione -> H+ + Reduced glutathione + Formate in the cytoplasm. S-Formylglutathione hydralase (EC 3.1.2.12), encoded by G_CCH05951__46__1 or G_CCH05951__46__1. Rhea 14963, 14964; KEGG R00527; MetaNetX MNXR104357.
- NAD+ + H2O -> 2 H+ + NMN + AMP in the cytoplasm. NAD diphosphatase (EC 3.6.1.22, 3.6.1.9), encoded by G_CCH04564__46__1. Rhea 11802, 11800; KEGG R00103; MetaNetX MNXR101861.
- H2O + NMN -> Ammonium + Nicotinate D-ribonucleotide in the cytoplasm. Nicotinamide-nucleotide amidase (EC 3.5.1.42), encoded by G_CCH09928__46__1 or G_CCH06985__46__1. Rhea 12402, 12400; KEGG R02322; MetaNetX MNXR101969.
- ATP + 4-Amino-5-hydroxymethyl-2-methylpyrimidine -> H+ + 4-Amino-2-methyl-5-phosphomethylpyrimidine + ADP in the cytoplasm. Hydroxymethylpyrimidine kinase (ATP) (EC 2.7.1.49), encoded by G_CCH05651__46__1 or G_CCH05549__46__1. MetaNetX MNXR143164.
- 4-Amino-2-methyl-5-phosphomethylpyrimidine + ATP -> ADP + 2-Methyl-4-amino-5-hydroxymethylpyrimidine diphosphate in the cytoplasm. Phosphomethylpyrimidine kinase (EC 2.7.4.7), encoded by G_CCH05651__46__1 or G_CCH05549__46__1. MetaNetX MNXR143305.
- H+ + 2-Methyl-4-amino-5-hydroxymethylpyrimidine diphosphate + 4-Methyl-5-(2-phosphoethyl)-thiazole -> Diphosphate + Thiamin monophosphate in the cytoplasm. Thiamine-phosphate diphosphorylase (EC 2.5.1.3), encoded by G_CCH05550__46__1. Rhea 22328, 22329; KEGG R03223; MetaNetX MNXR104908.
- ATP + Thiamin monophosphate -> Thiamine diphosphate + ADP in the cytoplasm. Thiamine-phosphate kinase (EC 2.7.4.16), encoded by G_CCH06983__46__1. Rhea 15913, 15916; KEGG R00617; MetaNetX MNXR104907.
- H2O + 2-Methyl-4-amino-5-hydroxymethylpyrimidine diphosphate -> H+ + 4-Amino-2-methyl-5-phosphomethylpyrimidine + Phosphate in the cytoplasm. 2-Methyl-4-amino-5-hydroxymethylpyrimidine diphosphatase, encoded by G_CCH08043__46__1. MetaNetX MNXR142616.
- NAD+ + ATP -> H+ + ADP + NADP+ in the cytoplasm. NAD kinase (EC 2.7.1.23), encoded by G_CCH04808__46__1. Rhea 18631, 18632; KEGG R00104; MetaNetX MNXR101882.
- Chorismate -> Isochorismate in the cytoplasm. Isochorismate synthase (EC 5.4.4.2), encoded by G_CCH05165__46__1. Rhea 18986, 18985; KEGG R01717; MetaNetX MNXR100784.
- Isochorismate + H2O -> Pyruvate + 2,3-Dihydro-2,3-dihydroxybenzoate in the cytoplasm. Isochorismatase (EC 3.3.2.1), encoded by G_CCH05555__46__1 or G_CCH05131__46__1 or G_CCH09659__46__1. Rhea 11112, 11115; KEGG R03037; MetaNetX MNXR100785.
- H+ + Glyceraldehyde 3-phosphate + Pyruvate -> 1-deoxy-D-xylulose 5-phosphate + CO2 in the cytoplasm. 1-deoxy-D-xylulose 5-phosphate synthase (EC 2.2.1.7), encoded by G_CCH04253__46__1. Rhea 12605, 12607; KEGG R05636; MetaNetX MNXR97831.
- H+ + 1-deoxy-D-xylulose 5-phosphate + NADPH -> 2-C-methyl-D-erythritol 4-phosphate + NADP+ in the cytoplasm. 1-deoxy-D-xylulose reductoisomerase (EC 1.1.1.267), encoded by G_CCH08271__46__1. Rhea 13720, 13717; KEGG R05688; MetaNetX MNXR97830.
- H+ + CTP + 2-C-methyl-D-erythritol 4-phosphate -> 4-(cytidine 5'-diphospho)-2-C-methyl-D-erythritol + Diphosphate in the cytoplasm. 2-C-methyl-D-erythritol 4-phosphate cytidylyltransferase (EC 2.7.7.60), encoded by G_CCH04577__46__1. Rhea 13430, 13429; KEGG R05633; MetaNetX MNXR96807.
- 4-(cytidine 5'-diphospho)-2-C-methyl-D-erythritol + ATP -> H+ + 2-phospho-4-(cytidine 5'-diphospho)-2-C-methyl-D-erythritol + ADP in the cytoplasm. 4-(cytidine 5'-diphospho)-2-C-methyl-D-erythritol kinase (EC 2.7.1.148), encoded by G_CCH06945__46__1. Rhea 18437, 18440; KEGG R05634; MetaNetX MNXR96558.
- 2-phospho-4-(cytidine 5'-diphospho)-2-C-methyl-D-erythritol -> 2-C-methyl-D-erythritol 2,4-cyclodiphosphate + CMP in the cytoplasm. 2-C-methyl-D-erythritol 2,4-cyclodiphosphate synthase (EC 4.6.1.12), encoded by G_CCH04576__46__1. Rhea 23864, 23867; KEGG R05637; MetaNetX MNXR101424.
- 2 Flavodoxin reduced + H+ + 2-C-methyl-D-erythritol 2,4-cyclodiphosphate -> H2O + 2 Flavodoxin semi oxidized + 1-hydroxy-2-methyl-2-(E)-butenyl 4-diphosphate in the cytoplasm. 2C-methyl-D-erythritol 2,4 cyclodiphosphate dehydratase, encoded by G_CCH07699__46__1. MetaNetX MNXR101450.
- H+ + 1-hydroxy-2-methyl-2-(E)-butenyl 4-diphosphate + NADH -> NAD+ + H2O + Dimethylallyl diphosphate in the cytoplasm. 1-hydroxy-2-methyl-2-(E)-butenyl 4-diphosphate reductase (dmpp) (EC 1.17.1.2), encoded by G_CCH04296__46__1. MetaNetX MNXR97524.
- Isopentenyl diphosphate + Dimethylallyl diphosphate -> Geranyl diphosphate + Diphosphate in the cytoplasm. Dimethylallyltranstransferase (EC 2.5.1.1), encoded by G_CCH04254__46__1 or G_CCH06562__46__1. Rhea 22410, 22409; KEGG R01658; MetaNetX MNXR97512.
- Geranyl diphosphate + Isopentenyl diphosphate -> Diphosphate + Farnesyl diphosphate in the cytoplasm. Geranyltranstransferase (EC 2.5.1.10), encoded by G_CCH04254__46__1. Rhea 19361, 19364; KEGG R02003; MetaNetX MNXR99634.
- Farnesyl diphosphate + 8 Isopentenyl diphosphate -> 8 Diphosphate + Undecaprenyl diphosphate in the cytoplasm. Undecaprenyl diphosphate synthase (EC 2.5.1.31), encoded by G_CCH08269__46__1. MetaNetX MNXR105043.
- Farnesyl diphosphate + H2O + Protoheme -> Diphosphate + Heme O in the cytoplasm. Heme O synthase (EC 2.5.1.-), encoded by G_CCH05936__46__1. Rhea 28073, 28070; KEGG R07411; MetaNetX MNXR100596.
- Farnesyl diphosphate + 5 Isopentenyl diphosphate -> All-trans-Octaprenyl diphosphate + 5 Diphosphate in the cytoplasm. Octaprenyl pyrophosphate synthase (EC 2.5.1.90), encoded by G_CCH06562__46__1. Rhea 27801, 27799; KEGG R09248; MetaNetX MNXR102153.
- 4-Hydroxybenzoate + All-trans-Octaprenyl diphosphate -> Diphosphate + 3-Octaprenyl-4-hydroxybenzoate in the cytoplasm. Hydroxybenzoate octaprenyltransferase (EC 2.5.1.39), encoded by G_CCH06315__46__1. Rhea 27783, 27785; KEGG R05615; MetaNetX MNXR100566.
- H+ + 3-Octaprenyl-4-hydroxybenzoate -> 2-Octaprenylphenol + CO2 in the cytoplasm. Octaprenyl-hydroxybenzoate decarboxylase (EC 4.1.1.98), encoded by G_CCH07380__46__1. Rhea 27778, 27780; KEGG R04986; MetaNetX MNXR102201.
- NAD+ + 2 ATP + 2-Octaprenylphenol + 3 H2O -> 3 H+ + 2 ADP + 2 Phosphate + 2-Octaprenyl-6-hydroxyphenol + NADH in the cytoplasm. 2-Octaprenylphenol hydroxylase (anaerobic), no gene assigned. MetaNetX MNXR102204.
- S-Adenosyl-L-methionine + 2-Octaprenyl-6-hydroxyphenol -> H+ + S-Adenosyl-L-homocysteine + 2-Octaprenyl-6-methoxyphenol in the cytoplasm. 2-octaprenyl-6-hydroxyphenol methylase (EC 2.1.1.222), encoded by G_CCH04360__46__1. Rhea 27772, 27773; KEGG R04988; MetaNetX MNXR102170.
- H+ + O2 + 2-Octaprenyl-6-methoxyphenol + NADPH -> NADP+ + H2O + 2-Octaprenyl-6-methoxy-1,4-benzoquinol in the cytoplasm. 2-octaprenyl-6-methoxyphenol hydroxylase (NADPH), encoded by G_CCH05111__46__1.
- S-Adenosyl-L-methionine + 2-Octaprenyl-6-methoxy-1,4-benzoquinol -> H+ + S-Adenosyl-L-homocysteine + 2-Octaprenyl-3-methyl-6-methoxy- 1,4-benzoquinol in the cytoplasm. 2-Octaprenyl-6-methoxy-benzoquinol methylase (EC 2.1.1.201), encoded by G_CCH05659__46__1. Rhea 27774, 27777; MetaNetX MNXR115030.
- H+ + O2 + NADPH + 2-Octaprenyl-3-methyl-6-methoxy- 1,4-benzoquinol -> NADP+ + 2-Octaprenyl-3-methyl-5-hydroxy-6-methoxy-1,4-benzoquinol + H2O in the cytoplasm. 2-Octaprenyl-3-methyl-6-methoxy-1,4-benzoquinol hydroxylase (NADPHl), encoded by G_CCH05791__46__1.
- S-Adenosyl-L-methionine + 2-Octaprenyl-3-methyl-5-hydroxy-6-methoxy-1,4-benzoquinol -> H+ + Ubiquinol-8 + S-Adenosyl-L-homocysteine in the cytoplasm. 3-Dimethylubiquinonol 3-methyltransferase (EC 2.1.1.64), encoded by G_CCH04360__46__1. Rhea 28682, 28680; MetaNetX MNXR97527.
- H+ + O2 + 2-Octaprenylphenol + NADPH -> NADP+ + H2O + 2-Octaprenyl-6-hydroxyphenol in the cytoplasm. 2-Octaprenylphenol hydroxylase (NADPH), encoded by G_CCH05791__46__1.
- H+ + 1-hydroxy-2-methyl-2-(E)-butenyl 4-diphosphate + NADH -> NAD+ + H2O + Isopentenyl diphosphate in the cytoplasm. 1-hydroxy-2-methyl-2-(E)-butenyl 4-diphosphate reductase (ipdp) (EC 1.17.1.2), encoded by G_CCH04296__46__1. MetaNetX MNXR100874.
- IscS with bound sulfur + H+ + 1-deoxy-D-xylulose 5-phosphate + ATP + Dehydroglycine + NADPH -> Diphosphate + NADP+ + 2 H2O + 4-Methyl-5-(2-phosphoethyl)-thiazole + AMP + IscS sulfur acceptor protein + CO2 in the cytoplasm. Thiazole phosphate synthesis, encoded by G_CCH09421__46__1 and G_CCH06550__46__1. MetaNetX MNXR104861.
- L-Cysteine + IscS sulfur acceptor protein -> IscS with bound sulfur + L-Alanine in the cytoplasm. ISC Cysteine desulfuration, encoded by G_CCH09421__46__1. MetaNetX MNXR100790.
- Pyridoxal 5'-phosphate + L-Alanine -> Pyridoxamine 5'-phosphate + Pyruvate in the cytoplasm. Alanine transaminase, encoded by G_CCH06159__46__1 or G_CCH04475__46__1 or G_CCH05473__46__1. Rhea 30025, 30026; MetaNetX MNXR95699.
- O2 + Pyridoxamine 5'-phosphate + H2O -> Pyridoxal 5'-phosphate + Ammonium + Hydrogen peroxide in the cytoplasm. Pyridoxamine 5'-phosphate oxidase (EC 1.4.3.5), encoded by G_CCH05182__46__1. Rhea 15818, 15819; KEGG R00277; MetaNetX MNXR103355.
- Pyridoxal 5'-phosphate + D-Alanine -> Pyridoxamine 5'-phosphate + Pyruvate in the cytoplasm. D-alanine transaminase, encoded by G_CCH05473__46__1 or G_CCH06159__46__1 or G_CCH04475__46__1. Rhea 28565, 28562; KEGG R01147; MetaNetX MNXR95697.
- Pyridoxamine 5'-phosphate + H2O -> Pyridoxamine + Phosphate in the cytoplasm. Hypothetical enyme (EC 3.1.3.74), encoded by G_CCH06477__46__1. Rhea 25135, 25138; KEGG R02494; MetaNetX MNXR100763.
- Pyridoxamine + ATP -> H+ + ADP + Pyridoxamine 5'-phosphate in the cytoplasm. Pyridoxamine kinase (EC 2.7.1.35), encoded by G_CCH09775__46__1. Rhea 25104, 25106; KEGG R02493; MetaNetX MNXR103357.
- Pyridoxal 5'-phosphate + H2O -> Phosphate + Pyridoxal in the cytoplasm. Pyridoxal 5-phosphate phosphatase (EC 3.1.3.74), encoded by G_CCH06477__46__1. Rhea 20536, 20535; KEGG R00173; MetaNetX MNXR103368.
- ATP + Pyridoxal -> Pyridoxal 5'-phosphate + H+ + ADP in the cytoplasm. Pyridoxal kinase (EC 2.7.1.35), encoded by G_CCH09775__46__1. Rhea 10225, 10227; KEGG R00174; MetaNetX MNXR103361.
- Pimeloyl-[acyl-carrier protein] + L-Alanine -> 8-Amino-7-oxononanoate + CO2 + Acyl carrier protein in the cytoplasm. 8-amino-7-oxononanoate synthase (EC 2.3.1.47), encoded by G_CCH10284__46__1. KEGG R10124; MetaNetX MNXR95855.
- S-Adenosyl-L-methionine + 8-Amino-7-oxononanoate <-> 7,8-Diaminononanoate + S-Adenosyl-4-methylthio-2-oxobutanoate in the cytoplasm. Adenosylmethionine-8-amino-7-oxononanoate transaminase (EC 2.6.1.62), encoded by G_CCH10283__46__1. Rhea 16863, 16861; KEGG R03231; MetaNetX MNXR95806.
- ATP + 7,8-Diaminononanoate + CO2 -> 3 H+ + ADP + Phosphate + Dethiobiotin in the cytoplasm. Dethiobiotin synthase (EC 6.3.3.3), encoded by G_CCH10287__46__1. Rhea 15807, 15808; KEGG R03182; MetaNetX MNXR97180.
- S-Adenosyl-L-methionine + [2Fe-2S] iron-sulfur cluster + Dethiobiotin -> H+ + L-Methionine + 5'-Deoxyadenosine + [2Fe-1S] desulfurated iron-sulfur cluster + Biotin in the cytoplasm. Biotin synthase, encoded by G_CCH07345__46__1. MetaNetX MNXR96344.
- SufSE with bound sulfur + ATP + H2O + [2Fe-1S] desulfurated iron-sulfur cluster + SufBCD scaffold complex -> 5 H+ + SufBCD with bound [2Fe-2S] cluster + ADP + Phosphate + SufSE sulfur acceptor complex in the cytoplasm. SUF [2Fe-2S] regeneration, encoded by G_CCH07261__46__1. MetaNetX MNXR104149.
- 4 H+ + SufBCD with bound [2Fe-2S] cluster -> SufBCD scaffold complex + [2Fe-2S] iron-sulfur cluster in the cytoplasm. SUF [2Fe-2S] Transfer, encoded by G_CCH09419__46__1. MetaNetX MNXR104152.
- L-Cysteine + SufSE sulfur acceptor complex -> SufSE with bound sulfur + L-Alanine in the cytoplasm. SUF Cysteine desulfuration, encoded by G_CCH04235__46__1. MetaNetX MNXR104298.
- IscS with bound sulfur + [2Fe-1S] desulfurated iron-sulfur cluster + IscU scaffold protein -> IscU with bound [2Fe-2S] cluster + 4 H+ + IscS sulfur acceptor protein in the cytoplasm. ISC [2Fe-2S] regeneration, encoded by G_CCH09421__46__1 and G_CCH09420__46__1. MetaNetX MNXR100766.
- IscU with bound [2Fe-2S] cluster + 4 H+ -> [2Fe-2S] iron-sulfur cluster + IscU scaffold protein in the cytoplasm. ISC [2Fe-2S] Transfer, encoded by G_CCH09419__46__1 and G_CCH09420__46__1. MetaNetX MNXR100769.
- 2 IscS with bound sulfur + FADH2 + 2 Fe2+ + IscU scaffold protein -> IscU with bound [2Fe-2S] cluster + 6 H+ + 2 IscS sulfur acceptor protein + FAD in the cytoplasm. ISC [2Fe-2S] Synthesis, encoded by G_CCH09421__46__1 and G_CCH09420__46__1. MetaNetX MNXR100767.
- IscU with bound [2Fe-2S] cluster + 2 IscS with bound sulfur + FADH2 + 2 Fe2+ -> 6 H+ + IscU with two bound [2Fe-2S] clusters + 2 IscS sulfur acceptor protein + FAD in the cytoplasm. ISC [2Fe-2S] Synthesis II, encoded by G_CCH09421__46__1 and G_CCH09420__46__1. MetaNetX MNXR100768.
- 2 H+ + FADH2 + IscU with two bound [2Fe-2S] clusters -> IscU with bound [4Fe-4S] cluster + FAD in the cytoplasm. ISC [4Fe-4S] Reduction, encoded by G_CCH09420__46__1. MetaNetX MNXR100770.
- 4 H+ + IscU with bound [4Fe-4S] cluster -> IscU scaffold protein + [4Fe-4S] iron-sulfur cluster in the cytoplasm. ISC [4Fe-4S] Transfer, encoded by G_CCH09419__46__1 and G_CCH09420__46__1. MetaNetX MNXR100771.
- Octanoate (protein bound) + H+ + NAD+ + 2 S-Adenosyl-L-methionine + [4Fe-4S] iron-sulfur cluster -> 2 L-Methionine + 2 5'-Deoxyadenosine + 2 Fe2+ + Lipoate (protein bound) + [2Fe-2S] iron-sulfur cluster + NADH in the cytoplasm. Lipoate synthase, encoded by G_CCH06373__46__1. MetaNetX MNXR101090.
- 5'-Deoxyadenosine + H2O -> 5'-deoxyribose + Adenine in the cytoplasm. 5'-deoxyadenosine nuclosidase, no gene assigned. Rhea 29862, 29860; MetaNetX MNXR95069.
- Protoporphyrin + Fe2+ -> 2 H+ + Protoheme in the cytoplasm. Ferrochelatase (EC 4.99.1.1), encoded by G_CCH04806__46__1. Rhea 22585, 22586; KEGG R00310; MetaNetX MNXR99471.
- Fe2+ + [3Fe-4S] damaged iron-sulfur cluster -> [4Fe-4S] iron-sulfur cluster in the cytoplasm. Iron-sulfur cluster repair, no gene assigned. MetaNetX MNXR99587.
- 2 H+ + Hydrogen peroxide + 2 [4Fe-4S] iron-sulfur cluster -> 2 Iron (Fe3+) + 2 H2O + 2 [3Fe-4S] damaged iron-sulfur cluster in the cytoplasm. Iron-sulfur cluster damage (peroxide, spontaneous), spontaneous (no gene). MetaNetX MNXR99585.
- FADH2 + 2 Iron (Fe3+) -> 2 H+ + 2 Fe2+ + FAD in the cytoplasm. Fe(III) reduction, encoded by G_CCH07680__46__1. Rhea 30155, 30157; MetaNetX MNXR99524.
- Fe2+ + Sirohydrochlorin -> 3 H+ + Siroheme in the cytoplasm. Sirohydrochlorin ferrochelatase (EC 4.99.1.4), encoded by G_CCH07372__46__1. Rhea 24360, 24361; KEGG R02864; MetaNetX MNXR104375.
- 2 H+ + 2 Nitric oxide + 2 [4Fe-4S] iron-sulfur cluster -> Nitrous oxide + 2 Iron (Fe3+) + H2O + 2 [3Fe-4S] damaged iron-sulfur cluster in the cytoplasm. Iron-sulfur cluster damage (nitrous oxide, spontaneous), spontaneous (no gene). MetaNetX MNXR99586.
- IscS with bound sulfur + MoaD Protein with bound AMP + NADH -> NAD+ + MoaD Protein with thiocarboxylate + AMP + IscS sulfur acceptor protein in the cytoplasm. MoaD sulfuration (nadh, assumed), encoded by G_CCH07337__46__1 and G_CCH09421__46__1. MetaNetX MNXR101682.
- Cyclic pyranopterin monophosphate + Copper + 2 MoaD Protein with thiocarboxylate -> 5 H+ + Molybdopterin + 2 MoaD Protein with carboxylate in the cytoplasm. Molybdopterin synthase, encoded by G_CCH05171__46__1. MetaNetX MNXR143253.
- H+ + ATP + MoaD Protein with carboxylate -> MoaD Protein with bound AMP + Diphosphate in the cytoplasm. Molybdopterin synthase sulfurylase, encoded by G_CCH06550__46__1. MetaNetX MNXR101736.
- H+ + Molybdopterin + ATP -> Adenylated molybdopterin + Diphosphate in the cytoplasm. Molybdopterin adenylyltransferase (EC 2.7.7.75), encoded by G_CCH07414__46__1. Rhea 31333, 31334; KEGG R09726; MetaNetX MNXR101730.
- 2 H+ + Adenylated molybdopterin + Molybdate -> Copper + H2O + AMP + Molybdenum cofactor in the cytoplasm. Molybdenum cofactor synthase, encoded by G_CCH07334__46__1. MetaNetX MNXR138626.
- Adenylated molybdopterin + Molybdenum cofactor -> Bis-molybdenum cofactor + Copper + AMP in the cytoplasm. Bis-molybdenum cofactor synthase, encoded by G_CCH07334__46__1. MetaNetX MNXR138144.
- H+ + Bis-molybdenum cofactor + GTP -> Bis-molybdopterin mono-guanine dinucleotide + Diphosphate in the cytoplasm. Bis-molybdopterin guanine dinucleotide synthase (single GDP), encoded by (G_CCH08863__46__1 and G_CCH07333__46__1) or G_CCH07333__46__1. MetaNetX MNXR96315.
- H+ + Bis-molybdopterin mono-guanine dinucleotide + GTP -> Bis-molybdopterin guanine dinucleotide + Diphosphate in the cytoplasm. Bis-molybdopterin guanine dinucleotide synthase, encoded by (G_CCH08863__46__1 and G_CCH07333__46__1) or G_CCH07333__46__1. MetaNetX MNXR96316.
- H+ + GTP + Molybdenum cofactor -> Molybdopterin guanine dinucleotide + Diphosphate in the cytoplasm. Molybdopterin guanine dinucleotide synthase, encoded by (G_CCH08863__46__1 and G_CCH07333__46__1) or G_CCH07333__46__1. MetaNetX MNXR138629.
- H+ + CTP + Molybdenum cofactor -> Diphosphate + Molybdopterin cytosine dinucleotide in the cytoplasm. Molybdopterin cytidine dinucleotide synthase, no gene assigned. MetaNetX MNXR138625.
- 2 H+ + Adenylated molybdopterin + Tungstate -> Tungsten binding cofactor + Copper + H2O + AMP in the cytoplasm. Tungsten pterin cofactor synthase, encoded by G_CCH07334__46__1. MetaNetX MNXR138920.
- Tungsten binding cofactor + Adenylated molybdopterin -> Tungsten bispterin cofactor + Copper + AMP in the cytoplasm. Tungsten bispterin cofactor synthase, encoded by G_CCH07334__46__1. MetaNetX MNXR138151.
- H+ + Tungsten bispterin cofactor + GTP -> Diphosphate + Tungsten bispterin cofactor mono-guanine dinucleotide in the cytoplasm. Tungsten bispterin guanine dinucleotide synthase (single GDP), encoded by (G_CCH08863__46__1 and G_CCH07333__46__1) or G_CCH07333__46__1. MetaNetX MNXR96356.
- H+ + Tungsten bispterin cofactor mono-guanine dinucleotide + GTP -> Tungsten bispterin cofactor guanine dinucleotide + Diphosphate in the cytoplasm. Tungsten bispterin guanine dinucleotide synthase, encoded by (G_CCH08863__46__1 and G_CCH07333__46__1) or G_CCH07333__46__1. MetaNetX MNXR96357.
- NAD+ + O-Phospho-4-hydroxy-L-threonine + 1-deoxy-D-xylulose 5-phosphate -> H+ + Phosphate + Pyridoxine 5'-phosphate + 2 H2O + NADH + CO2 in the cytoplasm. Pyridoxine 5'-phosphate synthase, encoded by G_CCH04242__46__1 and G_CCH10300__46__1. MetaNetX MNXR102439.
- Pyridoxine 5'-phosphate + H2O -> Pyridoxine + Phosphate in the cytoplasm. Pyridoxine 5-phosphate phosphatase (EC 3.1.3.74), encoded by G_CCH06477__46__1. Rhea 25114, 25113; KEGG R01911; MetaNetX MNXR102440.
- Pyridoxine + ATP -> H+ + ADP + Pyridoxine 5'-phosphate in the cytoplasm. Pyridoxine kinase (EC 2.7.1.35), encoded by G_CCH09775__46__1. Rhea 25111, 25110; KEGG R01909; MetaNetX MNXR103362.
- O2 + Pyridoxine 5'-phosphate -> Pyridoxal 5'-phosphate + Hydrogen peroxide in the cytoplasm. Pyridoxine 5'-phosphate oxidase (EC 1.4.3.5), encoded by G_CCH05182__46__1. Rhea 15151, 15149; KEGG R00278; MetaNetX MNXR102438.
- NAD+ + Pyridoxine 5'-phosphate -> Pyridoxal 5'-phosphate + H+ + NADH in the cytoplasm. Pyridoxine 5'-phosphate oxidase (anaerboic, no gene assigned. MetaNetX MNXR102437.
- 3 H2O + GTP -> 2 H+ + Diphosphate + Formate + 2,5-Diamino-6-(ribosylamino)-4-(3H)-pyrimidinone 5'-phosphate in the cytoplasm. GTP cyclohydrolase II (25drapp) (EC 3.5.4.25), encoded by G_CCH06980__46__1. Rhea 23707, 23705; KEGG R00425; MetaNetX MNXR100455.